A KEGG organism pathway
Organism: Pseudodesulfovibrio methanolicus (Prokaryotes > Bacteria > Thermodesulfobacteriota > Pseudodesulfovibrio)
Genes are placed on KEGG's reference pathway by orthology. The organism may not use every step.
Only part of this genome's gene assignments is listed here. (part 2 of 2)

[Further reactions]
Acetyl-CoA + Oxaloacetate <=> Citrate. Citrate + CoA <=> Acetyl-CoA + H2O + Oxaloacetate (R00351, EC 2.3.3.1). Catalysed by citrate synthase: V8V93_15920.
L-Serine <=> O-Acetyl-L-serine. L-Serine + Acetyl-CoA <=> O-Acetyl-L-serine + CoA (R00586, EC 2.3.1.30). Catalysed by serine O-acetyltransferase: epsC (V8V93_11290).
Indoleglycerol phosphate <=> L-Tryptophan. L-Serine + Indoleglycerol phosphate <=> L-Tryptophan + D-Glyceraldehyde 3-phosphate + H2O (R02722, EC 4.2.1.20). Catalysed by tryptophan synthase alpha chain: trpA.
O-Phospho-L-homoserine <=> L-Threonine. O-Phospho-L-homoserine + H2O <=> L-Threonine + Orthophosphate (R01466, EC 4.2.3.1). Catalysed by threonine synthase: thrC (V8V93_14495).
8-Demethyl-8-(2,3-di-O-methyl-alpha-L-rhamnosyl)tetracenomycin C <=> 8-Demethyl-8-(2,3,4-tri-O-methyl-alpha-L-rhamnosyl)tetracenomycin C. S-Adenosyl-L-methionine + 8-Demethyl-8-(2,3-di-O-methyl-alpha-L-rhamnosyl)tetracenomycin C <=> S-Adenosyl-L-homocysteine + 8-Demethyl-8-(2,3,4-tri-O-methyl-alpha-L-rhamnosyl)tetracenomycin C (R10958, EC 2.1.1.307). Catalysed by 8-demethyl-8-(2,3-dimethoxy-alpha-L-rhamnosyl)tetracenomycin-C 4'-O-methyltransferase: V8V93_03385.
Chorismate <=> Prephenate (R01715, EC 5.4.99.5). Catalysed by chorismate mutase / prephenate dehydratase: pheA (V8V93_07990).
Prephenate <=> Phenylpyruvate. Prephenate <=> Phenylpyruvate + H2O + CO2 (R01373, EC 4.2.1.51). Catalysed by chorismate mutase / prephenate dehydratase: pheA.
Phenylpyruvate <=> L-Phenylalanine. L-Phenylalanine + 2-Oxoglutarate <=> Phenylpyruvate + L-Glutamate (R00694, EC 2.6.1.9). Catalysed by histidinol-phosphate aminotransferase: hisC.
L-Arogenate <=> L-Phenylalanine. L-Arogenate <=> L-Phenylalanine + H2O + CO2 (R00691, EC 4.2.1.51). Catalysed by chorismate mutase / prephenate dehydratase: pheA.
trans,trans-Farnesyl diphosphate <=> di-trans,poly-cis-Undecaprenyl diphosphate. trans,trans-Farnesyl diphosphate + 8 Isopentenyl diphosphate <=> di-trans,poly-cis-Undecaprenyl diphosphate + 8 Diphosphate (R06447, EC 2.5.1.31). Catalysed by undecaprenyl diphosphate synthase: uppS (V8V93_09445).
S-Farnesyl protein <=> Protein C-terminal S-farnesyl-L-cysteine. S-Farnesyl protein + H2O <=> Protein C-terminal S-farnesyl-L-cysteine + Peptide (R09845, EC 3.4.24.84). Catalysed by STE24 endopeptidase: V8V93_08045.
Acetaldehyde <=> Acetate. Acetaldehyde + NAD+ + H2O <=> Acetate + NADH + H+ (R00710, EC 1.2.1.3). Catalysed by aldehyde dehydrogenase (NAD+): V8V93_11475.
Malonyl-CoA <=> Dodecanoyl-[acyl-carrier protein]. Malonyl-CoA + Acetyl-CoA <=> Dodecanoyl-[acyl-carrier protein] (R11671). Catalysed by 3-oxoacyl-[acyl-carrier protein] reductase: V8V93_13350, fabG (V8V93_18860).
Pyruvate <=> Phosphoenolpyruvate. ATP + Pyruvate + H2O <=> AMP + Phosphoenolpyruvate + Orthophosphate (R00199, EC 2.7.9.2). Catalysed by pyruvate, water dikinase: V8V93_11435.
Pyruvate <=> Phosphoenolpyruvate. ATP + Pyruvate <=> ADP + Phosphoenolpyruvate (R00200, EC 2.7.1.40). Catalysed by pyruvate kinase: pyk (V8V93_18750).
Pyruvate <=> Acetyl-CoA. 2 Reduced ferredoxin + Acetyl-CoA + CO2 + 2 H+ <=> 2 Oxidized ferredoxin + Pyruvate + CoA (R01196, EC 1.2.7.1). Catalysed by pyruvate ferredoxin oxidoreductase delta subunit: V8V93_07195; 2-oxoisovalerate/pyruvate ferredoxin oxidoreductase gamma subunit: V8V93_07190; pyruvate-ferredoxin/flavodoxin oxidoreductase: nifJ (V8V93_05920), nifJ (V8V93_13025), nifJ (V8V93_15075).
L-Tyrosine <=> 3-(4-Hydroxyphenyl)pyruvate. L-Tyrosine + 2-Oxoglutarate <=> 3-(4-Hydroxyphenyl)pyruvate + L-Glutamate (R00734, EC 2.6.1.9). Catalysed by histidinol-phosphate aminotransferase: hisC.
Dimethylallyl diphosphate <=> tRNA containing 6-isopentenyladenosine. Dimethylallyl diphosphate + tRNA adenine <=> Diphosphate + tRNA containing 6-isopentenyladenosine (R01122, EC 2.5.1.75). Catalysed by tRNA dimethylallyltransferase: miaA (V8V93_10840).
Dimethylallyl diphosphate <=> 1-Hydroxy-2-methyl-2-butenyl 4-diphosphate. Dimethylallyl diphosphate + 2 Oxidized ferredoxin + H2O <=> 1-Hydroxy-2-methyl-2-butenyl 4-diphosphate + 2 Reduced ferredoxin + 2 H+ (R08210, EC 1.17.7.4). Catalysed by 4-hydroxy-3-methylbut-2-en-1-yl diphosphate reductase: ispH.
Chorismate <=> 3-[(1-Carboxyvinyl)oxy]benzoate. Chorismate <=> 3-[(1-Carboxyvinyl)oxy]benzoate + H2O (R10666, EC 4.2.1.151). Catalysed by chorismate dehydratase: V8V93_09195.
3-[(1-Carboxyvinyl)oxy]benzoate <=> 6-Amino-6-deoxyfutalosine. S-Adenosyl-L-methionine + 3-[(1-Carboxyvinyl)oxy]benzoate + H2O <=> 6-Amino-6-deoxyfutalosine + L-Methionine + HCO3- (R10667, EC 2.5.1.120). Catalysed by aminodeoxyfutalosine synthase: mqnE (V8V93_09205).
Dehypoxanthine futalosine <=> Cyclic dehypoxanthine futalosine. Dehypoxanthine futalosine + S-Adenosyl-L-methionine <=> Cyclic dehypoxanthine futalosine + 5'-Deoxyadenosine + L-Methionine (R08588, EC 1.21.98.1). Catalysed by cyclic dehypoxanthinyl futalosine synthase: mqnC (V8V93_09200).
Futalosine <=> Dehypoxanthine futalosine. Futalosine + H2O <=> Dehypoxanthine futalosine + Hypoxanthine (R08587, EC 3.2.2.26). Catalysed by futalosine hydrolase: mqnB (V8V93_00085).
(S)-2-Acetolactate <=> (R)-Acetoin. (S)-2-Acetolactate <=> (R)-Acetoin + CO2 (R02948, EC 4.1.1.5). Catalysed by acetolactate decarboxylase: budA (V8V93_03975).
L-Glutamate <=> L-Glutamyl 5-phosphate. ATP + L-Glutamate <=> ADP + L-Glutamyl 5-phosphate (R00239, EC 2.7.2.11). Catalysed by glutamate 5-kinase: proB (V8V93_17940).
N-Acetyl-L-glutamate <=> N-Acetyl-L-glutamate 5-phosphate. ATP + N-Acetyl-L-glutamate <=> ADP + N-Acetyl-L-glutamate 5-phosphate (R02649, EC 2.7.2.8). Catalysed by acetylglutamate kinase: argB (V8V93_17975).
L-Serine <=> O-Phospho-L-serine. O-Phospho-L-serine + H2O <=> L-Serine + Orthophosphate (R00582, EC 3.1.3.3). Catalysed by phosphoserine phosphatase: serB (V8V93_00680).
2-(2'-Methylthio)ethylmalic acid <=> 3-(2'-Methylthio)ethylmalic acid (R08620, EC 4.2.1.170). Catalysed by 3-isopropylmalate/(R)-2-methylmalate dehydratase large subunit: leuC.
2-Oxo-5-methylthiopentanoic acid <=> Homomethionine. 2-Oxo-5-methylthiopentanoic acid + L-Amino acid <=> Homomethionine + 2-Oxo acid (R08622, EC 2.6.1.-). Catalysed by branched-chain amino acid aminotransferase: V8V93_13430.
2-Phospho-D-glycerate <=> Phosphoenolpyruvate. 2-Phospho-D-glycerate <=> Phosphoenolpyruvate + H2O (R00658, EC 4.2.1.11). Catalysed by enolase 1/2/3: eno (V8V93_03460).
2-Phospho-D-glycerate <=> 3-Phospho-D-glycerate (R01518, EC 5.4.2.11, 5.4.2.12). Catalysed by 2,3-bisphosphoglycerate-dependent phosphoglycerate mutase: gpmA (V8V93_13555); 2,3-bisphosphoglycerate-independent phosphoglycerate mutase: gpmI (V8V93_10790).
Ammonia <=> L-Glutamine. L-Glutamine + H2O <=> L-Glutamate + Ammonia (R00256, EC 3.5.1.2, 6.3.5.5). Catalysed by carbamoyl-phosphate synthase large subunit: carB; carbamoyl-phosphate synthase small subunit: carA; phosphoribosylformylglycinamidine synthase subunit PurQ / glutaminase: V8V93_12560.
L-Proline <=> (S)-1-Pyrroline-5-carboxylate. L-Proline + NAD+ <=> (S)-1-Pyrroline-5-carboxylate + NADH + H+ (R01248, EC 1.5.1.2). Catalysed by pyrroline-5-carboxylate reductase: proC (V8V93_12370).
L-Proline <=> (S)-1-Pyrroline-5-carboxylate. L-Proline + NADP+ <=> (S)-1-Pyrroline-5-carboxylate + NADPH + H+ (R01251, EC 1.5.1.2). Catalysed by pyrroline-5-carboxylate reductase: proC.
ATP + Glycerol <=> ADP + sn-Glycerol 3-phosphate (R00847, EC 2.7.1.30). Catalysed by glycerol kinase: glpK (V8V93_17545).
Links D-Glyceraldehyde and D-Glycerate. D-Glyceraldehyde + NAD+ + H2O <=> D-Glycerate + NADH + H+ (R01752, EC 1.2.1.3). Catalysed by aldehyde dehydrogenase (NAD+): V8V93_11475.
CDP-diacylglycerol <=> Phosphatidylserine. CDP-diacylglycerol + L-Serine <=> CMP + Phosphatidylserine (R01800, EC 2.7.8.8). Catalysed by CDP-diacylglycerol---serine O-phosphatidyltransferase: pssA (V8V93_13490).
ADP <=> ATP. ATP + NDP <=> ADP + Nucleoside triphosphate (R00331, EC 2.7.4.6). Catalysed by nucleoside-diphosphate kinase: ndk (V8V93_12365).
L-Ornithine <=> L-Glutamate 5-semialdehyde. L-Ornithine + 2-Oxoglutarate <=> L-Glutamate 5-semialdehyde + L-Glutamate (R00667, EC 2.6.1.13). Catalysed by ornithine--oxo-acid transaminase: rocD (V8V93_03500).
N-Acetyl-L-glutamate 5-semialdehyde <=> N-Acetyl-L-glutamate 5-phosphate. N-Acetyl-L-glutamate 5-semialdehyde + Orthophosphate + NADP+ <=> N-Acetyl-L-glutamate 5-phosphate + NADPH + H+ (R03443, EC 1.2.1.38). Catalysed by N-acetyl-gamma-glutamyl-phosphate reductase: argC (V8V93_15885).
sn-Glycerol 3-phosphate <=> Glycerone phosphate. sn-Glycerol 3-phosphate + FAD <=> Glycerone phosphate + FADH2 (R00848, EC 1.1.5.3). Catalysed by glycerol-3-phosphate dehydrogenase: glpA (V8V93_17565); glycerol-3-phosphate dehydrogenase subunit B: glpB (V8V93_17560).
sn-Glycerol 3-phosphate <=> 1-Acyl-sn-glycerol 3-phosphate. Acyl phosphate + sn-Glycerol 3-phosphate <=> 1-Acyl-sn-glycerol 3-phosphate + Orthophosphate (R12241, EC 2.3.1.275). Catalysed by acyl phosphate:glycerol-3-phosphate acyltransferase: plsY (V8V93_15505).
D-Ribulose 5-phosphate <=> D-Xylulose 5-phosphate (R01529, EC 5.1.3.1). Catalysed by ribulose-phosphate 3-epimerase: rpe (V8V93_09310).
D-Fructose 1,6-bisphosphate <=> Glycerone phosphate + D-Glyceraldehyde 3-phosphate (R01068, EC 4.1.2.13). Catalysed by fructose-bisphosphate aldolase / 2-amino-3,7-dideoxy-D-threo-hept-6-ulosonate synthase: V8V93_13880.
D-Glyceraldehyde 3-phosphate <=> Glycerone phosphate (R01015, EC 5.3.1.1). Catalysed by triosephosphate isomerase (TIM): tpiA (V8V93_12075).
D-Glyceraldehyde 3-phosphate <=> 3-Phospho-D-glyceroyl phosphate. D-Glyceraldehyde 3-phosphate + Orthophosphate + NAD+ <=> 3-Phospho-D-glyceroyl phosphate + NADH + H+ (R01061, EC 1.2.1.12). Catalysed by glyceraldehyde 3-phosphate dehydrogenase (phosphorylating): gap (V8V93_11085).
D-Glyceraldehyde 3-phosphate + D-Fructose 6-phosphate <=> D-Erythrose 4-phosphate + D-Xylulose 5-phosphate. D-Fructose 6-phosphate + D-Glyceraldehyde 3-phosphate <=> D-Erythrose 4-phosphate + D-Xylulose 5-phosphate (R01067, EC 2.2.1.1). Catalysed by transketolase: tkt (V8V93_03590).
D-Glyceraldehyde 3-phosphate + Sedoheptulose 7-phosphate <=> D-Xylulose 5-phosphate + D-Ribose 5-phosphate. Sedoheptulose 7-phosphate + D-Glyceraldehyde 3-phosphate <=> D-Ribose 5-phosphate + D-Xylulose 5-phosphate (R01641, EC 2.2.1.1). Catalysed by transketolase: tkt.
D-Ribose 5-phosphate <=> D-Ribulose 5-phosphate (R01056, EC 5.3.1.6). Catalysed by ribose 5-phosphate isomerase B: rpiB (V8V93_03585).
D-Glyceraldehyde 3-phosphate + Sedoheptulose 7-phosphate <=> D-Erythrose 4-phosphate + D-Fructose 6-phosphate. Sedoheptulose 7-phosphate + D-Glyceraldehyde 3-phosphate <=> D-Erythrose 4-phosphate + D-Fructose 6-phosphate (R08575, EC 2.2.1.2). Catalysed by transaldolase: fsa (V8V93_00375).
D-Fructose 6-phosphate <=> D-Fructose 1,6-bisphosphate. D-Fructose 1,6-bisphosphate + H2O <=> D-Fructose 6-phosphate + Orthophosphate (R00762, EC 3.1.3.11). Catalysed by fructose-1,6-bisphosphatase II: glpX (V8V93_03595); fructose-1,6-bisphosphatase I: fbp (V8V93_10635).
L-Aspartate 4-semialdehyde + 6-Deoxy-5-ketofructose 1-phosphate <=> 2-Amino-3,7-dideoxy-D-threo-hept-6-ulosonic acid. L-Aspartate 4-semialdehyde + 6-Deoxy-5-ketofructose 1-phosphate <=> 2-Amino-3,7-dideoxy-D-threo-hept-6-ulosonic acid + Hydroxypyruvaldehyde phosphate (R08568, EC 2.2.1.10). Catalysed by fructose-bisphosphate aldolase / 2-amino-3,7-dideoxy-D-threo-hept-6-ulosonate synthase: V8V93_13880.
Indole <=> L-Tryptophan. L-Serine + Indole <=> L-Tryptophan + H2O (R00674, EC 4.2.1.20). Catalysed by tryptophan synthase alpha chain: trpA.
S-Adenosyl-L-methionine <=> S-Adenosylmethioninamine. S-Adenosyl-L-methionine + H+ <=> S-Adenosylmethioninamine + CO2 (R00178, EC 4.1.1.50). Catalysed by S-adenosylmethionine decarboxylase: speD (V8V93_03810).
L-Arginine <=> Agmatine. L-Arginine <=> Agmatine + CO2 (R00566, EC 4.1.1.19). Catalysed by arginine decarboxylase: speA (V8V93_10240).
Agmatine <=> Putrescine. Agmatine + H2O <=> Putrescine + Urea (R01157, EC 3.5.3.11). Catalysed by agmatinase: speB (V8V93_07800).
Isocitrate <=> Oxalosuccinate. Isocitrate + NADP+ <=> Oxalosuccinate + NADPH + H+ (R01899, EC 1.1.1.42). Catalysed by isocitrate dehydrogenase: icd (V8V93_08255).
Oxalosuccinate <=> 2-Oxoglutarate. Oxalosuccinate <=> 2-Oxoglutarate + CO2 (R00268, EC 1.1.1.42). Catalysed by isocitrate dehydrogenase: icd.
(S)-Malate <=> Fumarate. (S)-Malate <=> Fumarate + H2O (R01082, EC 4.2.1.2). Catalysed by fumarate hydratase subunit alpha: V8V93_14005; fumarate hydratase subunit beta: V8V93_14000.
Starch <=> D-Glucose 1-phosphate. Starch + Orthophosphate <=> Amylose + D-Glucose 1-phosphate (R02111, EC 2.4.1.1). Catalysed by glycogen phosphorylase/synthase: glgP (V8V93_07025).
O-Succinyl-L-homoserine <=> Succinate + L-Cystathionine. O-Succinyl-L-homoserine + L-Cysteine <=> L-Cystathionine + Succinate (R03260, EC 2.5.1.48). Catalysed by cystathionine gamma-synthase: V8V93_01735.
Succinate <=> Succinyl-CoA. ATP + Succinate + CoA <=> ADP + Orthophosphate + Succinyl-CoA (R00405, EC 6.2.1.5). Catalysed by succinyl-CoA synthetase alpha subunit: sucD (V8V93_11405).
Succinate <=> Fumarate. Quinone + Succinate <=> Hydroquinone + Fumarate (R02164, EC 1.3.5.1). Catalysed by succinate dehydrogenase flavoprotein subunit: V8V93_05995.
Aminofructose 6-phosphate <=> Iminoerythrose 4-phosphate. Aminofructose 6-phosphate + D-Ribose 5-phosphate <=> Iminoerythrose 4-phosphate + Sedoheptulose 7-phosphate (R06590, EC 2.2.1.1). Catalysed by transketolase: tkt.
IMP <=> 1-(5'-Phosphoribosyl)-5-formamido-4-imidazolecarboxamide. IMP + H2O <=> 1-(5'-Phosphoribosyl)-5-formamido-4-imidazolecarboxamide (R01127, EC 3.5.4.10). Catalysed by phosphoribosylaminoimidazolecarboxamide formyltransferase / IMP cyclohydrolase: V8V93_15490.
IMP <=> Xanthosine 5'-phosphate. IMP + NAD+ + H2O <=> Xanthosine 5'-phosphate + NADH + H+ (R01130, EC 1.1.1.205). Catalysed by IMP dehydrogenase: guaB (V8V93_08575).
Xanthosine 5'-phosphate <=> Xanthine. Xanthosine 5'-phosphate + Diphosphate <=> Xanthine + 5-Phospho-alpha-D-ribose 1-diphosphate (R02142, EC 2.4.2.22, 2.4.2.8). Catalysed by hypoxanthine phosphoribosyltransferase: hpt (V8V93_03545); xanthine phosphoribosyltransferase: gpt (V8V93_12790).
Xanthosine 5'-phosphate <=> Xanthosine. Xanthosine 5'-phosphate + H2O <=> Xanthosine + Orthophosphate (R02719, EC 3.1.3.5). Catalysed by 5'/3'-nucleotidase: surE (V8V93_11080).
Sulfate <=> Adenylyl sulfate. ATP + Sulfate <=> Diphosphate + Adenylyl sulfate (R00529, EC 2.7.7.4). Catalysed by sulfate adenylyltransferase: sat (V8V93_01115), cysC (V8V93_09805).
L-Asparagine <=> L-Aspartate. ATP + L-Aspartate + L-Glutamine + H2O <=> AMP + Diphosphate + L-Asparagine + L-Glutamate (R00578, EC 6.3.5.4). Catalysed by asparagine synthase (glutamine-hydrolysing): asnB (V8V93_16555), asnB (V8V93_16615).
L-Leucine <=> 4-Methyl-2-oxopentanoate. L-Leucine + 2-Oxoglutarate <=> 4-Methyl-2-oxopentanoate + L-Glutamate (R01090, EC 2.6.1.42). Catalysed by branched-chain amino acid aminotransferase: V8V93_13430.
(R,R)-Butane-2,3-diol <=> (R)-Acetoin. (R,R)-Butane-2,3-diol + NAD+ <=> (R)-Acetoin + NADH + H+ (R02946, EC 1.1.1.4). Catalysed by (R,R)-butanediol dehydrogenase / meso-butanediol dehydrogenase / diacetyl reductase: V8V93_14235.
5-Phosphoribosylamine <=> 5'-Phosphoribosylglycinamide. ATP + 5-Phosphoribosylamine + Glycine <=> ADP + Orthophosphate + 5'-Phosphoribosylglycinamide (R04144, EC 6.3.4.13). Catalysed by phosphoribosylamine---glycine ligase: purD (V8V93_02855).
5'-Phosphoribosylglycinamide <=> 5'-Phosphoribosyl-N-formylglycinamide. 10-Formyltetrahydrofolate + 5'-Phosphoribosylglycinamide <=> Tetrahydrofolate + 5'-Phosphoribosyl-N-formylglycinamide (R04325, EC 2.1.2.2). Catalysed by phosphoribosylglycinamide formyltransferase 1: purN (V8V93_00450).
5'-Phosphoribosyl-N-formylglycinamide <=> 2-(Formamido)-N1-(5'-phosphoribosyl)acetamidine. ATP + 5'-Phosphoribosyl-N-formylglycinamide + L-Glutamine + H2O <=> ADP + Orthophosphate + 2-(Formamido)-N1-(5'-phosphoribosyl)acetamidine + L-Glutamate (R04463, EC 6.3.5.3). Catalysed by phosphoribosylformylglycinamidine synthase subunit PurQ / glutaminase: V8V93_12560.
2-(Formamido)-N1-(5'-phosphoribosyl)acetamidine <=> Aminoimidazole ribotide. ATP + 2-(Formamido)-N1-(5'-phosphoribosyl)acetamidine <=> ADP + Orthophosphate + Aminoimidazole ribotide (R04208, EC 6.3.3.1). Catalysed by phosphoribosylformylglycinamidine cyclo-ligase: purM (V8V93_18605).
5-Carboxyamino-1-(5-phospho-D-ribosyl)imidazole <=> 1-(5-Phospho-D-ribosyl)-5-amino-4-imidazolecarboxylate (R07405, EC 5.4.99.18). Catalysed by 5-(carboxyamino)imidazole ribonucleotide mutase: purE (V8V93_02860).
1-(5'-Phosphoribosyl)-5-amino-4-(N-succinocarboxamide)-imidazole <=> 1-(5'-Phosphoribosyl)-5-amino-4-imidazolecarboxamide. 1-(5'-Phosphoribosyl)-5-amino-4-(N-succinocarboxamide)-imidazole <=> Fumarate + 1-(5'-Phosphoribosyl)-5-amino-4-imidazolecarboxamide (R04559, EC 4.3.2.2). Catalysed by adenylosuccinate lyase: purB (V8V93_06535).
1-(5'-Phosphoribosyl)-5-amino-4-imidazolecarboxamide <=> 1-(5'-Phosphoribosyl)-5-formamido-4-imidazolecarboxamide. 10-Formyltetrahydrofolate + 1-(5'-Phosphoribosyl)-5-amino-4-imidazolecarboxamide <=> Tetrahydrofolate + 1-(5'-Phosphoribosyl)-5-formamido-4-imidazolecarboxamide (R04560, EC 2.1.2.3). Catalysed by phosphoribosylaminoimidazolecarboxamide formyltransferase / IMP cyclohydrolase: V8V93_15490.
meso-2,3-Butanediol <=> (S)-Acetoin. meso-2,3-Butanediol + NAD+ <=> (S)-Acetoin + NADH + H+ (R10504, EC 1.1.1.-). Catalysed by (R,R)-butanediol dehydrogenase / meso-butanediol dehydrogenase / diacetyl reductase: V8V93_14235.
UDP-glucose <=> D-Glucose 1-phosphate. UTP + D-Glucose 1-phosphate <=> Diphosphate + UDP-glucose (R00289, EC 2.7.7.9). Catalysed by UTP--glucose-1-phosphate uridylyltransferase: galU (V8V93_14295).
UDP-glucose <=> Amylose. UDP-glucose + Amylose <=> UDP + Amylose (R00292, EC 2.4.1.11). Catalysed by glycogen phosphorylase/synthase: glgP.
D-Fructose <=> D-Fructose 6-phosphate. ATP + D-Fructose <=> ADP + D-Fructose 6-phosphate (R00760, EC 2.7.1.4). Catalysed by fructokinase: V8V93_00875.

[Other genes on the map]
plsX (V8V93_18870): phosphate acyltransferase [K03621; EC 2.3.1.274]
aguB (V8V93_15320): N-carbamoylputrescine amidase [K12251; EC 3.5.1.53]

This pathway is Biosynthesis of secondary metabolites - Pseudodesulfovibrio methanolicus.
KEGG pathway pmen01110

[Modules complete in this genome]
Lysine biosynthesis, DAP aminotransferase pathway, aspartate => lysine (M00527)
Valine/isoleucine biosynthesis, pyruvate => valine / 2-oxobutanoate => isoleucine (M00019)
Cysteine biosynthesis, serine => cysteine (M00021)
Tryptophan biosynthesis, chorismate => tryptophan (M00023)
C5 isoprenoid biosynthesis, non-mevalonate pathway (M00096)
Leucine biosynthesis, 2-oxoisovalerate => 2-oxoisocaproate (M00432)
Heme biosynthesis, archaea, siroheme => heme (M00847)
dTDP-L-Rha biosynthesis, Glc-1P => dTDP-L-Rha (M00793)
